One subsystem of Ochrobactrum_A_rhizosphaerae_MAG_03_testmultiplegenomes (TheMEMOLab/SalmonMicrobialGenomeAtlas_SMGA), a genome-scale metabolic model of an organism or community that the file does not name: 107 reactions.
The model file names no subsystems; reactions are grouped by the subsystem or pathway that their identifiers have in BiGG, VMH, KEGG or MetaCyc, so a group may be only a fragment of its pathway.

1. DM_atp_c_
   ATP + H2O → H+ + ADP + Phosphate  (cytosol)

Boundary reactions, extracellular space, both ways: 1,2-Diacyl-sn-glycerol (dioctadecanoyl, n-C18:0); 4-Hydroxybenzoate; N-Acetyl-D-glucosamine; Adenosylcobalamin; D-Alanine; L-Alanine; D-Alanyl-D-alanine; Allantoin; S-Adenosyl-L-methionine; L-Arabinose; Arbutin; L-Arginine; L-Asparagine; L-Aspartate; Biotin; Calcium; Cob(I)alamin; Cadmium; Cys Gly; Chloride; CMP; CO2; Co2+; Cytosine; Copper; L-Cysteine; Fe2+; Iron (Fe3+); Ferrichrome; Folate; D-Fructose; Fumarate; D-Galactose; Galactitol; D-Glucosamine; D-Glucose; L-Glutamine; L-Glutamate; Glycine; Glycine betaine; Glycerol; Glycerol 3-phosphate; glycys; Reduced glutathione; H+; Hydrogen; H2O; Mercury charged 2; L-Histidine; L-Isoleucine; Potassium; L-Lactate; L-Leucine; L-Lysine; D-Malate; Maltose; Maltohexaose; Maltotriose; D-Mannose; Methanol; D-Methionine; L-Methionine; L-methionine-R-sulfoxide; L-Methionine Sulfoxide; Magnesium; Manganese; D-Mannitol; Sodium; Nicotinate; Nicotinamide adenine dinucleotide phosphate; Ammonium; Nickel; O2; Ornithine; Pb; L-Phenylalanine; Protoheme; Phosphate; pnto_R; ppn; L-Proline; Putrescine; Pyridoxal; Ubiquinone-8; Riboflavin; Salicin; D-Sorbitol; D-Serine; L-Serine; Sulfate; Spermidine; Succinate; Sucrose; Taurine; Thiamin; L-Threonine; Thymine; Trehalose; L-Tryptophan; Thiosulfate; L-Tyrosine; Uracil; L-Valine; D-Xylose; Zinc.

Boundary reactions, cytosol, both ways: Biomass: total.

Subsystem: Exchange/demand reaction